Cardiolipin Biosynthesis CL(i-13:0/a-17:0/i-12:0/a-15:0)[rac] (SMP0368269)

Organism: Homo sapiens
Category: Metabolite Pathway / Metabolic

Summary
Cardiolipin (CL) is an important component of the inner mitochondrial membrane where it constitutes about 20% of the total lipid composition. It is essential for the optimal function of numerous enzymes that are involved in mitochondrial energy metabolism (Wikipedia). Cardiolipin biosynthesis occurs mainly in the mitochondria, but there also exists an alternative synthesis route for CDP-diacylglycerol that takes place in the endoplasmic reticulum. This second route may supplement this pathway. All membrane-localized enzymes are coloured dark green in the image. First, dihydroxyacetone phosphate (or glycerone phosphate) from glycolysis is used by the cytosolic enzyme glycerol-3-phosphate dehydrogenase [NAD(+)] to synthesize sn-glycerol 3-phosphate. Second, the mitochondrial outer membrane enzyme glycerol-3-phosphate acyltransferase esterifies an acyl-group to the sn-1 position of sn-glycerol 3-phosphate to form 1-acyl-sn-glycerol 3-phosphate (lysophosphatidic acid or LPA). Third, the enzyme 1-acyl-sn-glycerol-3-phosphate acyltransferase converts LPA into phosphatidic acid (PA or 1,2-diacyl-sn-glycerol 3-phosphate) by esterifying an acyl-group to the sn-2 position of the glycerol backbone. PA is then transferred to the inner mitochondrial membrane to continue cardiolipin synthesis. Fourth, magnesium-dependent phosphatidate cytidylyltransferase catalyzes the conversion of PA into CDP-diacylglycerol. Fifth, CDP-diacylglycerol--glycerol-3-phosphate 3-phosphatidyltransferase synthesizes phosphatidylglycerophosphate (PGP). Sixth, phosphatidylglycerophosphatase and protein-tyrosine phosphatase dephosphorylates PGP to form phosphatidylglycerol (PG). Last, cardiolipin synthase catalyzes the synthesis of cardiolipin by transferring a phosphatidyl group from a second CDP-diacylglycerol to PG. It requires a divalent metal cation cofactor.

Reactions among these elements
1. Dihydroxyacetone phosphate + NADH => Glycerol 3-phosphate + NAD; catalyst: Glycerol-3-phosphate dehydrogenase [NAD(+)], cytoplasmic (GPD1)
2. Isotridecanoyl-CoA + Glycerol 3-phosphate => Coenzyme A + LysoPA(i-13:0/0:0); catalyst: Glycerol-3-phosphate acyltransferase (GPAM)
3. LysoPA(i-13:0/0:0) + Anteisoheptadecanoyl-CoA => PA(i-13:0/a-17:0) + Coenzyme A; catalyst: 1-Acyl-sn-glycerol-3-phosphate acyltransferase epsilon (AGPAT5)
4. Cytidine triphosphate + PA(i-13:0/a-17:0) => Pyrophosphate + CDP-DG(i-13:0/a-17:0); catalyst: Phosphatidate cytidylyltransferase 2 (CDS2)
5. CDP-DG(i-13:0/a-17:0) + Glycerol 3-phosphate => PGP(i-13:0/a-17:0) + Cytidine monophosphate; catalyst: CDP-diacylglycerol--glycerol-3-phosphate 3-phosphatidyltransferase, mitochondrial (PGS1)

Proteins
Glycerol-3-phosphate dehydrogenase [NAD(+)], cytoplasmic (GPD1, P21695); 1-Acyl-sn-glycerol-3-phosphate acyltransferase epsilon (AGPAT5, Q9NUQ2); Phosphatidate cytidylyltransferase 2 (CDS2, O95674); CDP-diacylglycerol--glycerol-3-phosphate 3-phosphatidyltransferase, mitochondrial (PGS1, Q32NB8); Phosphatidylglycerophosphatase and protein-tyrosine phosphatase 1 (PTPMT1, Q8WUK0); Cardiolipin synthase (CRLS1, Q9UJA2); Glycerol-3-phosphate acyltransferase

Genes in the diagram
GPAM

Metabolites
Anteisoheptadecanoyl-CoA; CDP-DG(i-12:0/a-15:0); CDP-DG(i-13:0/a-17:0); Coenzyme A; Cytidine monophosphate; Cytidine triphosphate; Dihydroxyacetone phosphate; Glycerol 3-phosphate; Hydrogen Ion; Isotridecanoyl-CoA; LysoPA(i-13:0/0:0); NAD; NADH; PA(i-13:0/a-17:0); PG(16:0/16:0); PGP(i-13:0/a-17:0); Phosphate; Pyrophosphate; Water

References
PMID 16678169, PMID 21173190, PMID 22409430, PMID 16460752, PMID 24549054, PMID 7772607, PMID 14702039, PMID 17974005